Bifidobacterium_breve (ChildrenGutMicrobialGEMs): Starch and sucrose metabolism
Organism: Bifidobacterium breve
10 reactions.

reaction | equation | compartment | EC | gene rule | PMID
Maltose alpha-D-glucosylmutase | Maltose <-> TRHL | cyrosol | 5.4.99.16 | - | -
alpha,alpha-Trehalose:orthophosphate beta-D-glucosyltransferase | H+ + Phosphate + TRHL <-> D-Glucose + beta-D-Glucose 1-phosphate | cyrosol | 2.4.1.64 | - | -
Maltose:orthophosphate 1-beta-D-glucosyltransferase | H+ + Phosphate + Maltose <-> D-Glucose + beta-D-Glucose 1-phosphate | cyrosol | 2.4.1.8 | - | -
beta-D-Glucose 1-phosphate 1,6-phosphomutase | beta-D-Glucose 1-phosphate <-> beta-D-Glucose 6-phosphate | cyrosol | 5.4.2.6 | - | -
Sucrose:orthophosphate alpha-D-glucosyltransferase | H+ + Phosphate + Sucrose <-> Glucose-1-phosphate + D-Fructose | cyrosol | 2.4.1.7 | - | -
Sucrose 6-phosphate fructohydrolase | H2O + 6-Phosphosucrose <-> D-Fructose + D-glucose-6-phosphate | cyrosol | 3.2.1.26 | - | -
ATP:alpha-D-glucose-1-phosphate adenyltransferase | ATP + Glucose-1-phosphate <-> PPi + ADPglucose | cyrosol | 2.7.7.27 | - | -
1,4-beta-D-Glucan glucohydrolase | H2O + CELB -> 2 D-Glucose | cyrosol | 3.2.1.21 | - | -
beta-D-Glucoside glucohydrolase | H2O + CELB -> 2 beta-D-Glucose | cyrosol | 3.2.1.21 | - | -
alpha-D-Glucoside glucohydrolase | H2O + Maltose -> 2 D-Glucose | cyrosol | 3.2.1.20 | - | -